Folate biosynthesis in Lacticaseibacillus rhamnosus
Subsystem of Lactobacillus rhamnosus strain ASCC 1521 (Tjmoutinho/Lactobacillus), a genome-scale metabolic model of Lacticaseibacillus rhamnosus. It holds 4 reactions and 2 genes.
The model file names no subsystems; reactions are grouped by the subsystem or pathway that their identifiers have in BiGG, VMH, KEGG or MetaCyc, so a group may be only a fragment of its pathway.

- NADH + H+ + Dihydrobiopterin <-> NAD + Tetrahydrobiopterin in the cytosol. 5,6,7,8-tetrahydrobiopterin:NAD+ oxidoreductase (EC 1.5.1.34, 1.6.99.7), encoded by 47715_._211_._peg_._1224.
- NADPH + H+ + Dihydrobiopterin <-> NADP + Tetrahydrobiopterin in the cytosol. 5,6,7,8-tetrahydrobiopterin:NADP+ oxidoreductase (EC 1.5.1.34), encoded by 47715_._211_._peg_._1224.
- ATP + L-Glutamate + Dihydropteroate -> ADP + Phosphate + H+ + Dihydrofolate in the cytosol. 7,8-dihydropteroate:L-glutamate ligase (ADP-forming) (EC 6.3.2.12, 6.3.2.17), encoded by 47715_._211_._peg_._2442 and 47715_._211_._peg_._2442.
- ATP + L-Glutamate + Tetrahydrofolate -> ADP + Phosphate + H+ + THF-L-glutamate in the cytosol. Tetrahydrofolate:L-glutamate gamma-ligase (ADP-forming) (EC 6.3.2.17), encoded by 47715_._211_._peg_._2442 and 47715_._211_._peg_._2442.

Genes: 47715_._211_._peg_._1224, 47715_._211_._peg_._2442